Taurine and hypotaurine metabolism in Escherichia coli O103:H2 (strain 12009 / EHEC)
Subsystem of Path2Models BMID000000141519, a genome-scale metabolic model of Escherichia coli O103:H2 (strain 12009 / EHEC). It holds 8 reactions and 16 genes.
The model assigns no subsystems; reactions are grouped by the KEGG pathway of their KEGG reaction, so a group may be only a fragment of its pathway. Arrows are two-way because the pipeline did not curate directions.

1. acetyl-CoA:phosphate acetyltransferase (MNXR4502_i), EC 2.3.1.8
   CoA + acetyl phosphate(2-) <-> acetyl-CoA(4-) + phosphate  (intracellular)
   Genes: ECO103_2761 or ECO103_2967 or MetaCyc_GJA9_2848_MONOMER or MetaCyc_GJA9_3063_MONOMER or MetaCyc_GJA9_3068_MONOMER
   KEGG R00230

2. 3-Sulfo-L-alanine carboxy-lyase (taurine-forming) (MNXR3211_i), EC 4.1.1.-, 4.1.1.15, 4.1.1.29
   H(+) + L-cysteate(1-) <-> CO(2) + taurine  (intracellular)
   Genes: ECO103_1620 or ECO103_4245
   KEGG R01682

3. Taurine, 2-oxoglutarate:O2 oxidoreductase (sulfite-forming) (MNXR4987_i), EC 1.14.11.17
   CO(2) + ammonioacetaldehyde + succinate(2-) + HSO(3)(-) <-> 2-oxoglutarate + taurine + dioxygen  (intracellular)
   Genes: ECO103_0347
   KEGG R05320

4. L-glutamate:NAD+ oxidoreductase (deaminating) (MNXR32818_i), EC 1.4.1.2, 1.4.1.3, 1.4.1.4
   H2O + NAD(+) + L-glutamate <-> H(+) + NADH(2-) + NH4(+) + 2-oxoglutarate  (intracellular)
   Genes: ECO103_1954 or ECO103_0973 or ECO103_3959 or ECO103_3960
   KEGG R00243

5. L-Alanine:NAD+ oxidoreductase (deaminating) (MNXR621_i), EC 1.4.1.1
   H2O + L-alanine zwitterion + NAD(+) <-> H(+) + NADH(2-) + NH4(+) + pyruvate  (intracellular)
   Genes: ECO103_2754
   KEGG R00396

6. (5-L-glutamyl)-peptide:taurine 5-glutamyltransferase (MNXR59275_i), EC 2.3.2.2
   taurine + (5-L-Glutamyl)-peptide <-> a peptide + 5-Glutamyl-taurine  (intracellular)
   Genes: ECO103_4167
   KEGG R01687

7. 3-Sulfino-L-alanine carboxy-lyase (MNXR215_i), EC 4.1.1.15, 4.1.1.29
   H(+) + 3-sulfino-L-alanine <-> CO(2) + hypotaurine zwitterion  (intracellular)
   Genes: ECO103_1620 or ECO103_4245
   KEGG R02466

8. ATP:acetate phosphotransferase (MNXR390_i), EC 2.7.2.1, 2.7.2.15
   acetyl phosphate(2-) + ADP <-> acetate + ATP  (intracellular)
   Genes: ECO103_2760 or MetaCyc_GJA9_2847_MONOMER
   KEGG R00315

Genes: ECO103_0347, ECO103_2761, ECO103_2967, MetaCyc_GJA9_2848_MONOMER, MetaCyc_GJA9_3063_MONOMER, MetaCyc_GJA9_3068_MONOMER, ECO103_1620, ECO103_4245, ECO103_4167, ECO103_2760, MetaCyc_GJA9_2847_MONOMER, ECO103_1954, ECO103_0973, ECO103_3959, ECO103_3960, ECO103_2754